Path2Models BMID000000140820: Steroid biosynthesis
Organism: Coxiella burnetii (strain CbuK_Q154)
21 reactions and 4 genes.
The model assigns no subsystems; reactions are grouped by the KEGG pathway of their KEGG reaction, so a group may be only a fragment of its pathway. Arrows are two-way because the pipeline did not curate directions.

1. Cholesterol:NAD+ delta7-oxidoreductase, EC 1.3.1.21
   H(+) + NADH(2-) + cholesta-5,7-dien-3beta-ol ⇌ cholesterol + NAD(+)  (intracellular)
   Genes: CbuK_1025

2. Cholesterol:NADP+ delta7-oxidoreductase, EC 1.3.1.21
   H(+) + NADPH + cholesta-5,7-dien-3beta-ol ⇌ cholesterol + NADP(+)  (intracellular)
   Genes: CbuK_1025 or MetaCyc_GHWU_1023_MONOMER

3. cholesterol:NADP+ Delta24-oxidoreductase, EC 1.3.1.72
   H(+) + NADPH + desmosterol ⇌ cholesterol + NADP(+)  (intracellular)

4. ergosterol:NADP+ Delta24(24(1))-oxidoreductase, EC 1.3.1.71
   H(+) + ergosta-5,7,22,24(28)-tetraen-3beta-ol + NADPH ⇌ NADP(+) + ergosterol  (intracellular)
   Genes: CbuK_1070 or MetaCyc_GHWU_1068_MONOMER

5. R07483, EC 1.3.1.70
   H(+) + NADPH + 4α-methyl-5α-ergosta-8,14,24(28)-trien-3β-ol ⇌ NADP(+) + 4α-methyl-5α-ergosta-8,24-dien-3β-ol  (intracellular)
   Genes: MetaCyc_GHWU_1023_MONOMER

6. R07484, EC 5.3.3.5
   24-methylidenelophenol ⇌ 4α-methyl-5α-ergosta-8,24-dien-3β-ol  (intracellular)

7. sterol,NADPH:oxygen oxidoreductase (14-methyl cleaving), EC 1.14.13.70
   4 H2O + formate + 3 NADP(+) + 4α-methyl-5α-ergosta-8,14,24(28)-trien-3β-ol ⇌ 2 H(+) + obtusifoliol + 3 dioxygen + 3 NADPH  (intracellular)

8. Cycloeucalenol lyase (cyclopropane-decyclizing), EC 5.5.1.9
   cycloeucalenol ⇌ obtusifoliol  (intracellular)

9. 5alpha-cholest-7-en-3beta-ol, NADPH:oxygen 5-oxidoreductase, EC 1.14.21.6, 1.3.3.2
   2 H2O + NADP(+) + cholesta-5,7-dien-3beta-ol ⇌ H(+) + dioxygen + NADPH + 5alpha-cholest-7-en-3beta-ol  (intracellular)

10. 5alpha-Cholest-7-en-3beta-ol delta7-delta8-isomerase, EC 5.3.3.5
   5alpha-cholest-8-en-3beta-ol ⇌ 5alpha-cholest-7-en-3beta-ol  (intracellular)

11. lanosterol D24-reductase, EC 1.3.1.72
   H(+) + NADPH + 5alpha-cholesta-7,24-dien-3beta-ol ⇌ NADP(+) + 5alpha-cholest-7-en-3beta-ol  (intracellular)

12. 4alpha-methylzymosterol:NADP+ 3-oxidoreductase, EC 1.1.1.270
   H(+) + 3-dehydro-4-methylzymosterol + NADPH ⇌ 4alpha-methylzymosterol + NADP(+)  (intracellular)

13. R07494, EC 1.1.1.170
   CO(2) + 3-dehydro-4-methylzymosterol + NADPH ⇌ 4α-carboxy-4β-methyl-5α-cholesta-8,24-dien-3β-ol + NADP(+)  (intracellular)

14. 4,4-dimethyl-5a-cholesta-8,24-dien-3b-ol:NADP+ D14-oxidoreductase, EC 1.3.1.70
   H(+) + 4,4-dimethyl-5alpha-cholesta-8,14,24-trien-3beta-ol + NADPH ⇌ NADP(+) + 14-demethyllanosterol  (intracellular)
   Genes: MetaCyc_GHWU_1023_MONOMER

15. R07492, EC 1.3.1.21
   ergosta-5,7,24(28)-trien-3beta-ol ⇌ 24-methylenecholesterol  (intracellular)
   Genes: CbuK_1025

16. R07487, EC 1.3.1.21
   5-dehydroavenasterol ⇌ isofucosterol  (intracellular)
   Genes: CbuK_1025

17. S-adenosyl-L-methionine:24-methylenelophenol C-methyltransferase, EC 2.1.1.143
   H(+) + S-adenosyl-L-homocysteine + (Z)-24-ethylidenelophenol ⇌ S-adenosyl-L-methionine + 24-methylidenelophenol  (intracellular)

18. R07481, EC 2.1.1.41
   H(+) + S-adenosyl-L-homocysteine + 24-methylenecycloartanol ⇌ cycloartenol + S-adenosyl-L-methionine  (intracellular)

19. (S)-2,3-Epoxysqualene mutase (cyclizing, cycloartenol-forming), EC 5.4.99.8
   (S)-2,3-epoxysqualene ⇌ cycloartenol  (intracellular)

20. R07486, EC 1.14.21.6, 1.3.3.-
   2 H(+) + 5-dehydroavenasterol ⇌ avenasterol  (intracellular)

21. delta8,24-Cholestadien-3beta-ol delta7-delta8-isomerase, EC 1.1.1.53, 5.3.3.1, 5.3.3.5
   5alpha-cholesta-7,24-dien-3beta-ol ⇌ zymosterol  (intracellular)